Phosphatidylethanolamine Biosynthesis PE(15:0/22:6(4Z,7Z,10Z,13E,15E,19Z)-OH(17)) (SMP0127159, PW128778)

Organism: Homo sapiens
Category: Metabolite Pathway / Metabolic

Summary:
Phosphatidylethanolamines (PE) are a class of phospholipids that incorporate a phosphoric acid headgroup into a diacylglycerol backbone. They are the second most abundant phospholipid in eukaryotic cell membranes, and contrary to phosphatidylcholine, it is concentrated with phosphatidylserine in the cell membrane's inner leaflet. In Homo sapiens, there exist two phosphatidylethanolamine biosynthesis pathways. In the visualization, all enzymes that are dark green in colour are membrane-localized. The first pathway synthesizes phosphatidylethanolamine from ethanolamine via the Kennedy pathway. First, the cytosol-localized enzyme choline/ethanolamine kinase catalyzes the conversion of choline into phosphocholine. Second, choline-phosphate cytidylyltransferase, localized to the endoplasmic reticulum membrane, catalyzes the conversion of phosphocholine to CDP-choline. Last, choline/ethanolaminephosphotransferase catalyzes phosphatidylcholine biosynthesis from CDP-choline. It requires either magnesium or manganese ions as cofactors. Phosphatidylethanolamine is also synthesized from phosphatidylserine at the mitochondrial inner membrane by phosphatidylserine decarboxylase. Phosphatidylserine, itself, is synthesized using a base-exchange reaction with phosphatidylcholine. This reaction is catalyzed by phosphatidylserine synthase which is located in the endoplasmic reticulum membrane.

Reactions among these elements:
1. Ethanolamine + Adenosine triphosphate => O-Phosphoethanolamine + Adenosine diphosphate + Hydrogen Ion; enzyme: Choline/ethanolamine kinase (CHKA)
2. Cytidine triphosphate + O-Phosphoethanolamine => Pyrophosphate + CDP-ethanolamine; enzyme: Ethanolamine-phosphate cytidylyltransferase (PCYT2)

Proteins:
Choline/ethanolamine kinase (CHKB, Q9Y259); Ethanolamine-phosphate cytidylyltransferase (PCYT2, Q99447); PhosphatidylSerine SYnthase; Choline/EthanolaminePhosphoTransferase

Genes in the diagram:
CHKA, PTDSS1, PISD, CEPT1

Metabolites:
Adenosine diphosphate; Adenosine triphosphate; Carbon dioxide; CDP-ethanolamine; Choline; Cytidine monophosphate; Cytidine triphosphate; Ethanolamine; Hydrogen Ion; L-Serine; O-Phosphoethanolamine; Phosphatidylcholine; Pyrophosphate

References:
PMID 22791820, PMID 10893425, PMID 19915674, PMID 1618328, PMID 16554811, PMID 15489334, PMID 9083101, PMID 14702039